One subsystem of modelPP_Insulin (edkerk/pcSecYeastSpecies), a genome-scale metabolic model of Komagataella phaffii GS115: 6211 reactions and 186 genes (part 25 of 32).
The model file names no subsystems; reactions are grouped by the subsystem or pathway that their identifiers have in BiGG, VMH, KEGG or MetaCyc, so a group may be only a fragment of its pathway.

reaction | equation | compartment | EC | gene rule | PMID
PAS_chr4_0471_M8_COPII_common_ERGLA_Sec12p_Sar1p_Sec23p_Sec24p_Erv29p COPII formation | PAS_chr4_0471_M8_COP_coated [endoplasmic reticulum] => PAS_chr4_0471_M8_COP_coated [cytoplasm] | several | - | - | -
PAS_chr4_0471_M8_COPII_common_ERGLA_Ypt1p_Uso1p_bug1p_Bet3p_Bet5p_Trs20p_Trs23p_Trs31p_Trs33p COPII fusion | H2O [cytoplasm] + GTP [cytoplasm] + PAS_chr4_0471_M8_COP_coated [cytoplasm] => H+ [cytoplasm] + Phosphate [cytoplasm] + GDP [cytoplasm] + PAS_chr4_0471_M8 [Golgi] | several | - | - | -
PAS chr4 0471 M8 GNG G4 mature GLER COPI formation Arf1p Gea2p Rer1p Erd2p Cop1p Sec26p Sec27p Sec21p Ret2p Sec28p Ret3p | 2 H2O [cytoplasm] + 2 GTP [cytoplasm] + PAS_chr4_0471_M8_GNG_G4_mature [Golgi] => 2 H+ [cytoplasm] + 2 Phosphate [cytoplasm] + 2 GDP [cytoplasm] + PAS_chr4_0471_M8_GNG_G4_mature_COPI_G1 [cytoplasm] | several | - | - | -
PAS chr4 0471 M8 GNG G4 mature GLER COPI uncoating and fission Rer1p Ret2p Cop1p Sec27p Sec21p Bet1p | PAS_chr4_0471_M8_GNG_G4_mature_COPI_G1 [cytoplasm] => PAS_chr4_0471_mature [endoplasmic reticulum] | several | - | - | -
PAS_chr4_0471_M8_GNG_G4_mature_GLER3_final demand | PAS_chr4_0471_mature [endoplasmic reticulum] => PAS_chr4_0471_folding [endoplasmic reticulum membrane] | several | - | - | -
BMTer_no_9_fwd_complex_formation | PAS_chr4_0471_folding [endoplasmic reticulum membrane] => BMTer_no_9_fwd_complex [cytoplasm] | several | - | - | -
GPIMTer_no_8_fwd_complex_formation | PAS_chr4_0471_folding [endoplasmic reticulum membrane] => GPIMTer_no_8_fwd_complex [cytoplasm] | several | - | - | -
H5MTer_no_8_fwd_complex_formation | PAS_chr4_0471_folding [endoplasmic reticulum membrane] => H5MTer_no_8_fwd_complex [cytoplasm] | several | - | - | -
H6MTer_no_9_fwd_complex_formation | PAS_chr4_0471_folding [endoplasmic reticulum membrane] => H6MTer_no_9_fwd_complex [cytoplasm] | several | - | - | -
H6MTer_no_9_rvs_complex_formation | PAS_chr4_0471_folding [endoplasmic reticulum membrane] => H6MTer_no_9_rvs_complex [cytoplasm] | several | - | - | -
Importing PAS_chr4_0477 into m | PAS_chr4_0477_peptide [cytoplasm] => PAS_chr4_0477_peptide [mitochondrion] | several | - | - | -
export PAS_chr4_0477 subunit from m | PAS_chr4_0477_subunit [mitochondrion] => PAS_chr4_0477_subunit [cytoplasm] | several | - | - | -
PAS_chr4_0488_Post_translation_PSTA_sec_BIP_NEFS_complex | 7 H2O [cytoplasm] + 7 ATP [cytoplasm] + PAS_chr4_0488_translocate_3 [cytoplasm] => 7 H+ [cytoplasm] + 7 Phosphate [cytoplasm] + 7 ADP [cytoplasm] + PAS_chr4_0488 [endoplasmic reticulum] | several | - | - | -
PAS_chr4_0488_Signal peptidase | H2O [cytoplasm] + PAS_chr4_0488_translocate_3 [cytoplasm] => PAS_chr4_0488 [endoplasmic reticulum] + PAS_chr4_0488_sp [endoplasmic reticulum] | several | - | - | -
PAS_chr4_0488_export sp to cytosol | PAS_chr4_0488_sp [endoplasmic reticulum] => PAS_chr4_0488_sp [cytoplasm] | several | - | - | -
PAS_chr4_0488_M9_Survaliancecplx formation of misfoled protein_Yos9p_Hrd1p_Hrd3p | 8 Ubiquitin_for_Transfer [cytoplasm] + PAS_chr4_0488_M9_misf_G5 [endoplasmic reticulum] => 8 Ubiquitin [cytoplasm] + PAS_chr4_0488_M9_misf_G6 [cytoplasm] | several | - | - | -
PAS chr4 0488 M9 ERAD sec Dsk2p Rad23p Png1p Uba1p complex | PAS_chr4_0488_M9_misf_G6 [cytoplasm] => 2 N-Acetyl-D-glucosamine 1-phosphate [cytoplasm] + 7 D-Mannose [endoplasmic reticulum] + PAS_chr4_0488_misfolding [cytoplasm] | several | - | - | -
PAS_chr4_0488_M8_COPII_common_ERGLA_Sec12p_Sar1p_Sec23p_Sec24p_Erv29p COPII formation | PAS_chr4_0488_M8_COP_coated [endoplasmic reticulum] => PAS_chr4_0488_M8_COP_coated [cytoplasm] | several | - | - | -
PAS_chr4_0488_M8_COPII_common_ERGLA_Ypt1p_Uso1p_bug1p_Bet3p_Bet5p_Trs20p_Trs23p_Trs31p_Trs33p COPII fusion | H2O [cytoplasm] + GTP [cytoplasm] + PAS_chr4_0488_M8_COP_coated [cytoplasm] => H+ [cytoplasm] + Phosphate [cytoplasm] + GDP [cytoplasm] + PAS_chr4_0488_M8 [Golgi] | several | - | - | -
PAS chr4 0488 M8 GNG G4 mature transportFromGolgiToOthercompartment | PAS_chr4_0488_M8_GNG_G4_mature [Golgi] => PAS_chr4_0488_folding [mitochondrion] | several | - | - | -
PIt5m_no_1_fwd_complex_formation | PAS_chr4_0488_folding [mitochondrion] => PIt5m_no_1_fwd_complex [cytoplasm] | several | - | - | -
PIt5m_no_1_rvs_complex_formation | PAS_chr4_0488_folding [mitochondrion] => PIt5m_no_1_rvs_complex [cytoplasm] | several | - | - | -
PAS_chr4_0508_Post_translation_PSTA_sec_BIP_NEFS_complex | 16 H2O [cytoplasm] + 16 ATP [cytoplasm] + PAS_chr4_0508_translocate_3 [cytoplasm] => 16 H+ [cytoplasm] + 16 Phosphate [cytoplasm] + 16 ADP [cytoplasm] + PAS_chr4_0508 [endoplasmic reticulum] | several | - | - | -
PAS_chr4_0508_Signal peptidase | H2O [cytoplasm] + PAS_chr4_0508_translocate_3 [cytoplasm] => PAS_chr4_0508 [endoplasmic reticulum] + PAS_chr4_0508_sp [endoplasmic reticulum] | several | - | - | -
PAS_chr4_0508_export sp to cytosol | PAS_chr4_0508_sp [endoplasmic reticulum] => PAS_chr4_0508_sp [cytoplasm] | several | - | - | -
PAS_chr4_0508_M9_Survaliancecplx formation of misfoled protein_Yos9p_Hrd1p_Hrd3p | 8 Ubiquitin_for_Transfer [cytoplasm] + PAS_chr4_0508_M9_misf_G5 [endoplasmic reticulum] => 8 Ubiquitin [cytoplasm] + PAS_chr4_0508_M9_misf_G6 [cytoplasm] | several | - | - | -
PAS chr4 0508 M9 ERAD sec Dsk2p Rad23p Png1p Uba1p complex | PAS_chr4_0508_M9_misf_G6 [cytoplasm] => 12 N-Acetyl-D-glucosamine 1-phosphate [cytoplasm] + 42 D-Mannose [endoplasmic reticulum] + PAS_chr4_0508_misfolding [cytoplasm] | several | - | - | -
PAS_chr4_0508_M8_COPII_common_ERGLA_Sec12p_Sar1p_Sec23p_Sec24p_Erv29p COPII formation | PAS_chr4_0508_M8_COP_coated [endoplasmic reticulum] => PAS_chr4_0508_M8_COP_coated [cytoplasm] | several | - | - | -
PAS_chr4_0508_M8_COPII_common_ERGLA_Ypt1p_Uso1p_bug1p_Bet3p_Bet5p_Trs20p_Trs23p_Trs31p_Trs33p COPII fusion | H2O [cytoplasm] + GTP [cytoplasm] + PAS_chr4_0508_M8_COP_coated [cytoplasm] => H+ [cytoplasm] + Phosphate [cytoplasm] + GDP [cytoplasm] + PAS_chr4_0508_M8 [Golgi] | several | - | - | -
PAS chr4 0508 M8 GNG G4 mature LDSV Arf1p Sec3p Sec5p Sec6p Sec8p Sec10p Sec15p Exo70p Exo84p Sec4p Chc1p Clc1p | H2O [cytoplasm] + GTP [cytoplasm] + PAS_chr4_0508_M8_GNG_G4_mature [Golgi] => H+ [cytoplasm] + Phosphate [cytoplasm] + GDP [cytoplasm] + PAS_chr4_0508_folding [cell envelope] | several | - | - | -
16GS_no_1_fwd_complex_formation | PAS_chr4_0508_folding [cell envelope] => 16GS_no_1_fwd_complex [cytoplasm] | several | - | - | -
Importing PAS_chr4_0511 into m | PAS_chr4_0511_peptide [cytoplasm] => PAS_chr4_0511_peptide [mitochondrion] | several | - | - | -
export PAS_chr4_0511 subunit from m | PAS_chr4_0511_subunit [mitochondrion] => PAS_chr4_0511_subunit [cytoplasm] | several | - | - | -
PAS_chr4_0514_Post_translation_PSTA_sec_BIP_NEFS_complex | 13 H2O [cytoplasm] + 13 ATP [cytoplasm] + PAS_chr4_0514_translocate_3 [cytoplasm] => 13 H+ [cytoplasm] + 13 Phosphate [cytoplasm] + 13 ADP [cytoplasm] + PAS_chr4_0514 [endoplasmic reticulum] | several | - | - | -
PAS_chr4_0514_Signal peptidase | H2O [cytoplasm] + PAS_chr4_0514_translocate_3 [cytoplasm] => PAS_chr4_0514 [endoplasmic reticulum] + PAS_chr4_0514_sp [endoplasmic reticulum] | several | - | - | -
PAS_chr4_0514_export sp to cytosol | PAS_chr4_0514_sp [endoplasmic reticulum] => PAS_chr4_0514_sp [cytoplasm] | several | - | - | -
PAS_chr4_0514_M9_Survaliancecplx formation of misfoled protein_Yos9p_Hrd1p_Hrd3p | 8 Ubiquitin_for_Transfer [cytoplasm] + PAS_chr4_0514_M9_misf_G5 [endoplasmic reticulum] => 8 Ubiquitin [cytoplasm] + PAS_chr4_0514_M9_misf_G6 [cytoplasm] | several | - | - | -
PAS chr4 0514 M9 ERAD sec Dsk2p Rad23p Png1p Uba1p complex | PAS_chr4_0514_M9_misf_G6 [cytoplasm] => 4 N-Acetyl-D-glucosamine 1-phosphate [cytoplasm] + 14 D-Mannose [endoplasmic reticulum] + PAS_chr4_0514_misfolding [cytoplasm] | several | - | - | -
PAS_chr4_0514_M8_COPII_common_ERGLA_Sec12p_Sar1p_Sec23p_Sec24p_Erv29p COPII formation | PAS_chr4_0514_M8_COP_coated [endoplasmic reticulum] => PAS_chr4_0514_M8_COP_coated [cytoplasm] | several | - | - | -
PAS_chr4_0514_M8_COPII_common_ERGLA_Ypt1p_Uso1p_bug1p_Bet3p_Bet5p_Trs20p_Trs23p_Trs31p_Trs33p COPII fusion | H2O [cytoplasm] + GTP [cytoplasm] + PAS_chr4_0514_M8_COP_coated [cytoplasm] => H+ [cytoplasm] + Phosphate [cytoplasm] + GDP [cytoplasm] + PAS_chr4_0514_M8 [Golgi] | several | - | - | -
PAS chr4 0514 M8 GNG G4 mature LDSV Arf1p Sec3p Sec5p Sec6p Sec8p Sec10p Sec15p Exo70p Exo84p Sec4p Chc1p Clc1p | H2O [cytoplasm] + GTP [cytoplasm] + PAS_chr4_0514_M8_GNG_G4_mature [Golgi] => H+ [cytoplasm] + Phosphate [cytoplasm] + GDP [cytoplasm] + PAS_chr4_0514_folding [cell envelope] | several | - | - | -
ADEt2_no_2_fwd_complex_formation | PAS_chr4_0514_folding [cell envelope] => ADEt2_no_2_fwd_complex [cytoplasm] | several | - | - | -
CSNt2_no_2_fwd_complex_formation | PAS_chr4_0514_folding [cell envelope] => CSNt2_no_2_fwd_complex [cytoplasm] | several | - | - | -
GUAt2r_no_2_fwd_complex_formation | PAS_chr4_0514_folding [cell envelope] => GUAt2r_no_2_fwd_complex [cytoplasm] | several | - | - | -
GUAt2r_no_2_rvs_complex_formation | PAS_chr4_0514_folding [cell envelope] => GUAt2r_no_2_rvs_complex [cytoplasm] | several | - | - | -
Importing PAS_chr4_0535 into m | PAS_chr4_0535_peptide [cytoplasm] => PAS_chr4_0535_peptide [mitochondrion] | several | - | - | -
export PAS_chr4_0535 subunit from m | PAS_chr4_0535_subunit [mitochondrion] => PAS_chr4_0535_subunit [cytoplasm] | several | - | - | -
PAS_chr4_0544 Signal peptidase | H2O [cytoplasm] + PAS_chr4_0544_translocate_3 [cytoplasm] => PAS_chr4_0544 [endoplasmic reticulum] + PAS_chr4_0544_sp [endoplasmic reticulum] | several | - | - | -
PAS_chr4_0544_export sp to cytosol | PAS_chr4_0544_sp [endoplasmic reticulum] => PAS_chr4_0544_sp [cytoplasm] | several | - | - | -
PAS chr4 0544 M9 ERADM sec Sbh1p Sss1p Ssh1p Cdc48p Ubx2p Ufd1p Npl4p complex | 8 Ubiquitin_for_Transfer [cytoplasm] + PAS_chr4_0544_M9_misf_G5 [endoplasmic reticulum] => 8 Ubiquitin [cytoplasm] + PAS_chr4_0544_M9_misf_G6 [cytoplasm] | several | - | - | -
PAS chr4 0544 M9 ERAD sec Dsk2p Rad23p Png1p Uba1p complex | PAS_chr4_0544_M9_misf_G6 [cytoplasm] => 2 N-Acetyl-D-glucosamine 1-phosphate [cytoplasm] + 7 D-Mannose [endoplasmic reticulum] + PAS_chr4_0544_misfolding [cytoplasm] | several | - | - | -
PAS_chr4_0544_M8_COPII_common_ERGLA_Sec12p_Sar1p_Sec23p_Sec24p_Erv29p COPII formation | PAS_chr4_0544_M8_COP_coated [endoplasmic reticulum] => PAS_chr4_0544_M8_COP_coated [cytoplasm] | several | - | - | -
PAS_chr4_0544_M8_COPII_common_ERGLA_Ypt1p_Uso1p_bug1p_Bet3p_Bet5p_Trs20p_Trs23p_Trs31p_Trs33p COPII fusion | H2O [cytoplasm] + GTP [cytoplasm] + PAS_chr4_0544_M8_COP_coated [cytoplasm] => H+ [cytoplasm] + Phosphate [cytoplasm] + GDP [cytoplasm] + PAS_chr4_0544_M8 [Golgi] | several | - | - | -
PAS chr4 0544 M8 GNG G4 mature GLER COPI formation Arf1p Gea2p Rer1p Erd2p Cop1p Sec26p Sec27p Sec21p Ret2p Sec28p Ret3p | 2 H2O [cytoplasm] + 2 GTP [cytoplasm] + PAS_chr4_0544_M8_GNG_G4_mature [Golgi] => 2 H+ [cytoplasm] + 2 Phosphate [cytoplasm] + 2 GDP [cytoplasm] + PAS_chr4_0544_M8_GNG_G4_mature_COPI_G1 [cytoplasm] | several | - | - | -
PAS chr4 0544 M8 GNG G4 mature GLER COPI uncoating and fission Rer1p Ret2p Cop1p Sec27p Sec21p Bet1p | PAS_chr4_0544_M8_GNG_G4_mature_COPI_G1 [cytoplasm] => PAS_chr4_0544_mature [endoplasmic reticulum] | several | - | - | -
PAS_chr4_0544_M8_GNG_G4_mature_GLER3_final demand | PAS_chr4_0544_mature [endoplasmic reticulum] => PAS_chr4_0544_folding [endoplasmic reticulum membrane] | several | - | - | -
DOLPMT3_no_1_fwd_complex_formation | PAS_chr4_0544_folding [endoplasmic reticulum membrane] => DOLPMT3_no_1_fwd_complex [cytoplasm] | several | - | - | -
PAS_chr4_0579_Post_translation_PSTA_sec_BIP_NEFS_complex | 14 H2O [cytoplasm] + 14 ATP [cytoplasm] + PAS_chr4_0579_translocate_3 [cytoplasm] => 14 H+ [cytoplasm] + 14 Phosphate [cytoplasm] + 14 ADP [cytoplasm] + PAS_chr4_0579 [endoplasmic reticulum] | several | - | - | -
PAS_chr4_0579_Signal peptidase | H2O [cytoplasm] + PAS_chr4_0579_translocate_3 [cytoplasm] => PAS_chr4_0579 [endoplasmic reticulum] + PAS_chr4_0579_sp [endoplasmic reticulum] | several | - | - | -
PAS_chr4_0579_export sp to cytosol | PAS_chr4_0579_sp [endoplasmic reticulum] => PAS_chr4_0579_sp [cytoplasm] | several | - | - | -
PAS_chr4_0579_M9_Survaliancecplx formation of misfoled protein_Yos9p_Hrd1p_Hrd3p | 8 Ubiquitin_for_Transfer [cytoplasm] + PAS_chr4_0579_M9_misf_G5 [endoplasmic reticulum] => 8 Ubiquitin [cytoplasm] + PAS_chr4_0579_M9_misf_G6 [cytoplasm] | several | - | - | -
PAS chr4 0579 M9 ERAD sec Dsk2p Rad23p Png1p Uba1p complex | PAS_chr4_0579_M9_misf_G6 [cytoplasm] => 2 N-Acetyl-D-glucosamine 1-phosphate [cytoplasm] + 7 D-Mannose [endoplasmic reticulum] + PAS_chr4_0579_misfolding [cytoplasm] | several | - | - | -
PAS_chr4_0579_M8_COPII_common_ERGLA_Sec12p_Sar1p_Sec23p_Sec24p_Erv29p COPII formation | PAS_chr4_0579_M8_COP_coated [endoplasmic reticulum] => PAS_chr4_0579_M8_COP_coated [cytoplasm] | several | - | - | -
PAS_chr4_0579_M8_COPII_common_ERGLA_Ypt1p_Uso1p_Bet3p_Bet5p_Trs20p_Trs23p_Trs31p_Trs33p COPII fusion | H2O [cytoplasm] + GTP [cytoplasm] + PAS_chr4_0579_M8_COP_coated [cytoplasm] => H+ [cytoplasm] + Phosphate [cytoplasm] + GDP [cytoplasm] + PAS_chr4_0579_M8 [Golgi] | several | - | - | -
PAS chr4 0579 M8 GNG G4 mature GLER COPI formation Arf1p Gea2p Rer1p Erd2p Cop1p Sec26p Sec27p Sec21p Ret2p Sec28p Ret3p | 2 H2O [cytoplasm] + 2 GTP [cytoplasm] + PAS_chr4_0579_M8_GNG_G4_mature [Golgi] => 2 H+ [cytoplasm] + 2 Phosphate [cytoplasm] + 2 GDP [cytoplasm] + PAS_chr4_0579_M8_GNG_G4_mature_COPI_G1 [cytoplasm] | several | - | - | -
PAS chr4 0579 M8 GNG G4 mature GLER COPI uncoating and fission Rer1p Ret2p Cop1p Sec27p Sec21p Bet1p | PAS_chr4_0579_M8_GNG_G4_mature_COPI_G1 [cytoplasm] => PAS_chr4_0579_mature [endoplasmic reticulum] | several | - | - | -
Importing PAS_chr4_0580 into m | PAS_chr4_0580_peptide [cytoplasm] => PAS_chr4_0580_peptide [mitochondrion] | several | - | - | -
export PAS_chr4_0580 subunit from m | PAS_chr4_0580_subunit [mitochondrion] => PAS_chr4_0580_subunit [cytoplasm] | several | - | - | -
Importing PAS_chr4_0587 into m | PAS_chr4_0587_peptide [cytoplasm] => PAS_chr4_0587_peptide [mitochondrion] | several | - | - | -
export PAS_chr4_0587 subunit from m | PAS_chr4_0587_subunit [mitochondrion] => PAS_chr4_0587_subunit [cytoplasm] | several | - | - | -
Importing PAS_chr4_0592 into m | PAS_chr4_0592_peptide [cytoplasm] => PAS_chr4_0592_peptide [mitochondrion] | several | - | - | -
export PAS_chr4_0592 subunit from m | PAS_chr4_0592_subunit [mitochondrion] => PAS_chr4_0592_subunit [cytoplasm] | several | - | - | -
PAS_chr4_0598_Post_translation_PSTA_sec_BIP_NEFS_complex | 14 H2O [cytoplasm] + 14 ATP [cytoplasm] + PAS_chr4_0598_translocate_3 [cytoplasm] => 14 H+ [cytoplasm] + 14 Phosphate [cytoplasm] + 14 ADP [cytoplasm] + PAS_chr4_0598 [endoplasmic reticulum] | several | - | - | -
PAS_chr4_0598_Signal peptidase | H2O [cytoplasm] + PAS_chr4_0598_translocate_3 [cytoplasm] => PAS_chr4_0598 [endoplasmic reticulum] + PAS_chr4_0598_sp [endoplasmic reticulum] | several | - | - | -
PAS_chr4_0598_export sp to cytosol | PAS_chr4_0598_sp [endoplasmic reticulum] => PAS_chr4_0598_sp [cytoplasm] | several | - | - | -
PAS_chr4_0598_Survaliancecplx formation of misfoled protein_Yos9p_Hrd1p_Hrd3p | 8 Ubiquitin_for_Transfer [cytoplasm] + PAS_chr4_0598_misf_G5 [endoplasmic reticulum] => 8 Ubiquitin [cytoplasm] + PAS_chr4_0598_misf_G6 [cytoplasm] | several | - | - | -
PAS_chr4_0598_COPII_common_ERGLA_Sec12p_Sar1p_Sec23p_Sec24p_Erv29p COPII formation | PAS_chr4_0598_COP_coated [endoplasmic reticulum] => PAS_chr4_0598_COP_coated [cytoplasm] | several | - | - | -
PAS_chr4_0598_COPII_common_ERGLA_Ypt1p_Uso1p_Bet3p_Bet5p_Trs20p_Trs23p_Trs31p_Trs33p COPII fusion | H2O [cytoplasm] + GTP [cytoplasm] + PAS_chr4_0598_COP_coated [cytoplasm] => H+ [cytoplasm] + Phosphate [cytoplasm] + GDP [cytoplasm] + PAS_chr4_0598 [Golgi] | several | - | - | -
PAS chr4 0598 mature GLER COPI formation Arf1p Gea2p Rer1p Erd2p Cop1p Sec26p Sec27p Sec21p Ret2p Sec28p Ret3p | 2 H2O [cytoplasm] + 2 GTP [cytoplasm] + PAS_chr4_0598_mature [Golgi] => 2 H+ [cytoplasm] + 2 Phosphate [cytoplasm] + 2 GDP [cytoplasm] + PAS_chr4_0598_mature_COPI_G1 [cytoplasm] | several | - | - | -
PAS chr4 0598 mature GLER COPI uncoating and fission Rer1p Ret2p Cop1p Sec27p Sec21p Bet1p | PAS_chr4_0598_mature_COPI_G1 [cytoplasm] => PAS_chr4_0598_mature [endoplasmic reticulum] | several | - | - | -
PAS_chr4_0610_Post_translation_PSTA_sec_BIP_NEFS_complex | 8 H2O [cytoplasm] + 8 ATP [cytoplasm] + PAS_chr4_0610_translocate_3 [cytoplasm] => 8 H+ [cytoplasm] + 8 Phosphate [cytoplasm] + 8 ADP [cytoplasm] + PAS_chr4_0610 [endoplasmic reticulum] | several | - | - | -
PAS_chr4_0610_Signal peptidase | H2O [cytoplasm] + PAS_chr4_0610_translocate_3 [cytoplasm] => PAS_chr4_0610 [endoplasmic reticulum] + PAS_chr4_0610_sp [endoplasmic reticulum] | several | - | - | -
PAS_chr4_0610_export sp to cytosol | PAS_chr4_0610_sp [endoplasmic reticulum] => PAS_chr4_0610_sp [cytoplasm] | several | - | - | -
PAS chr4 0610 GPI G6 ERADM sec Sbh1p Sss1p Ssh1p Cdc48p Ubx2p Ufd1p Npl4p complex | 8 Ubiquitin_for_Transfer [cytoplasm] + PAS_chr4_0610_GPI_G6_misf_G5 [endoplasmic reticulum] => 8 Ubiquitin [cytoplasm] + PAS_chr4_0610_GPI_G6_misf_G6 [cytoplasm] | several | - | - | -
PAS_chr4_0610_GPI_G6_COPII_GPI_ERGLB_Sec13p_Sec31p_Sec16p_Sed4p_Sec5p_Sec17p COPII formation | PAS_chr4_0610_GPI_G6_GPI_G1_COP [endoplasmic reticulum] => PAS_chr4_0610_GPI_G6_GPI_G2_COP [cytoplasm] | several | - | - | -
PAS_chr4_0610_GPI_G6_COPII_GPI_ERGLB_Ypt1p_Uso1p_Bet3p_Bet5p_Trs20p_Trs23p_Trs31p_Trs33p_complex COPII fusion | H2O [cytoplasm] + GTP [cytoplasm] + PAS_chr4_0610_GPI_G6_GPI_G2_COP [cytoplasm] => H+ [cytoplasm] + Phosphate [cytoplasm] + GDP [cytoplasm] + PAS_chr4_0610_GPI_G6 [Golgi] | several | - | - | -
PAS chr4 0610 GPI G6 mature GLER COPI formation Arf1p Gea2p Rer1p Erd2p Cop1p Sec26p Sec27p Sec21p Ret2p Sec28p Ret3p | 2 H2O [cytoplasm] + 2 GTP [cytoplasm] + PAS_chr4_0610_GPI_G6_mature [Golgi] => 2 H+ [cytoplasm] + 2 Phosphate [cytoplasm] + 2 GDP [cytoplasm] + PAS_chr4_0610_GPI_G6_mature_COPI_G1 [cytoplasm] | several | - | - | -
PAS chr4 0610 GPI G6 mature GLER COPI uncoating and fission Rer1p Ret2p Cop1p Sec27p Sec21p Bet1p | PAS_chr4_0610_GPI_G6_mature_COPI_G1 [cytoplasm] => PAS_chr4_0610_mature [endoplasmic reticulum] | several | - | - | -
PAS_chr4_0610_GPI_G6_mature_GLER3_final demand | PAS_chr4_0610_mature [endoplasmic reticulum] => PAS_chr4_0610_folding [endoplasmic reticulum membrane] | several | - | - | -
PAS_chr4_0621_Post_translation_PSTA_sec_BIP_NEFS_complex | 20 H2O [cytoplasm] + 20 ATP [cytoplasm] + PAS_chr4_0621_translocate_3 [cytoplasm] => 20 H+ [cytoplasm] + 20 Phosphate [cytoplasm] + 20 ADP [cytoplasm] + PAS_chr4_0621 [endoplasmic reticulum] | several | - | - | -
PAS_chr4_0621_Signal peptidase | H2O [cytoplasm] + PAS_chr4_0621_translocate_3 [cytoplasm] => PAS_chr4_0621 [endoplasmic reticulum] + PAS_chr4_0621_sp [endoplasmic reticulum] | several | - | - | -
PAS_chr4_0621_export sp to cytosol | PAS_chr4_0621_sp [endoplasmic reticulum] => PAS_chr4_0621_sp [cytoplasm] | several | - | - | -
PAS_chr4_0621_M9_Survaliancecplx formation of misfoled protein_Yos9p_Hrd1p_Hrd3p | 8 Ubiquitin_for_Transfer [cytoplasm] + PAS_chr4_0621_M9_misf_G5 [endoplasmic reticulum] => 8 Ubiquitin [cytoplasm] + PAS_chr4_0621_M9_misf_G6 [cytoplasm] | several | - | - | -
PAS chr4 0621 M9 ERAD sec Dsk2p Rad23p Png1p Uba1p complex | PAS_chr4_0621_M9_misf_G6 [cytoplasm] => 6 N-Acetyl-D-glucosamine 1-phosphate [cytoplasm] + 21 D-Mannose [endoplasmic reticulum] + PAS_chr4_0621_misfolding [cytoplasm] | several | - | - | -
PAS_chr4_0621_M8_COPII_common_ERGLA_Sec12p_Sar1p_Sec23p_Sec24p_Erv29p COPII formation | PAS_chr4_0621_M8_COP_coated [endoplasmic reticulum] => PAS_chr4_0621_M8_COP_coated [cytoplasm] | several | - | - | -
PAS_chr4_0621_M8_COPII_common_ERGLA_Ypt1p_Uso1p_Bet3p_Bet5p_Trs20p_Trs23p_Trs31p_Trs33p COPII fusion | H2O [cytoplasm] + GTP [cytoplasm] + PAS_chr4_0621_M8_COP_coated [cytoplasm] => H+ [cytoplasm] + Phosphate [cytoplasm] + GDP [cytoplasm] + PAS_chr4_0621_M8 [Golgi] | several | - | - | -
PAS chr4 0621 M8 GNG G4 mature HDSVI Arf1p Pep12p Swa2p Chc1p Clc1p Apl4p Apl2p Apm1p Aps1p | H2O [cytoplasm] + GTP [cytoplasm] + PAS_chr4_0621_M8_GNG_G4_mature [Golgi] => H+ [cytoplasm] + Phosphate [cytoplasm] + GDP [cytoplasm] + PAS_chr4_0621_M8_GNG_G4_mature [cell envelope] | several | - | - | -
PAS chr4 0621 M8 GNG G4 mature HDSVII Vps1p Chc1p Clc1p | H2O [cytoplasm] + GTP [cytoplasm] + PAS_chr4_0621_M8_GNG_G4_mature [cell envelope] => H+ [cytoplasm] + Phosphate [cytoplasm] + GDP [cytoplasm] + PAS_chr4_0621_folding [extracellular] | several | - | - | -
MAOX_no_2_fwd_complex_formation | PAS_chr4_0621_folding [extracellular] => MAOX_no_2_fwd_complex [cytoplasm] | several | - | - | -
13DAMPPO_no_2_fwd_complex_formation | PAS_chr4_0621_folding [extracellular] => 13DAMPPO_no_2_fwd_complex [cytoplasm] | several | - | - | -
PAOX_no_2_fwd_complex_formation | PAS_chr4_0621_folding [extracellular] => PAOX_no_2_fwd_complex [cytoplasm] | several | - | - | -
Importing PAS_chr4_0645 into m | PAS_chr4_0645_peptide [cytoplasm] => PAS_chr4_0645_peptide [mitochondrion] | several | - | - | -
export PAS_chr4_0645 subunit from m | PAS_chr4_0645_subunit [mitochondrion] => PAS_chr4_0645_subunit [cytoplasm] | several | - | - | -
PAS_chr4_0652_Post_translation_PSTA_sec_BIP_NEFS_complex | 6 H2O [cytoplasm] + 6 ATP [cytoplasm] + PAS_chr4_0652_translocate_3 [cytoplasm] => 6 H+ [cytoplasm] + 6 Phosphate [cytoplasm] + 6 ADP [cytoplasm] + PAS_chr4_0652 [endoplasmic reticulum] | several | - | - | -
PAS_chr4_0652_Signal peptidase | H2O [cytoplasm] + PAS_chr4_0652_translocate_3 [cytoplasm] => PAS_chr4_0652 [endoplasmic reticulum] + PAS_chr4_0652_sp [endoplasmic reticulum] | several | - | - | -
PAS_chr4_0652_export sp to cytosol | PAS_chr4_0652_sp [endoplasmic reticulum] => PAS_chr4_0652_sp [cytoplasm] | several | - | - | -
PAS chr4 0652 OG M1 M9 ERADM sec Sbh1p Sss1p Ssh1p Cdc48p Ubx2p Ufd1p Npl4p complex | 8 Ubiquitin_for_Transfer [cytoplasm] + PAS_chr4_0652_OG_M1_M9_misf_G5 [endoplasmic reticulum] => 8 Ubiquitin [cytoplasm] + PAS_chr4_0652_OG_M1_M9_misf_G6 [cytoplasm] | several | - | - | -
PAS chr4 0652 OG M1 M9 ERAD sec Dsk2p Rad23p Png1p Uba1p complex | PAS_chr4_0652_OG_M1_M9_misf_G6 [cytoplasm] => 2 N-Acetyl-D-glucosamine 1-phosphate [cytoplasm] + 8 D-Mannose [endoplasmic reticulum] + PAS_chr4_0652_misfolding [cytoplasm] | several | - | - | -
PAS_chr4_0652_OG_M1_M8_COPII_common_ERGLA_Sec12p_Sar1p_Sec23p_Sec24p_Erv29p COPII formation | PAS_chr4_0652_OG_M1_M8_COP_coated [endoplasmic reticulum] => PAS_chr4_0652_OG_M1_M8_COP_coated [cytoplasm] | several | - | - | -
PAS_chr4_0652_OG_M1_M8_COPII_common_ERGLA_Ypt1p_Uso1p_bug1p_Bet3p_Bet5p_Trs20p_Trs23p_Trs31p_Trs33p COPII fusion | H2O [cytoplasm] + GTP [cytoplasm] + PAS_chr4_0652_OG_M1_M8_COP_coated [cytoplasm] => H+ [cytoplasm] + Phosphate [cytoplasm] + GDP [cytoplasm] + PAS_chr4_0652_OG_M1_M8 [Golgi] | several | - | - | -
PAS chr4 0652 OG M1 M8 GNG G4 GOG G1 mature GLER COPI formation Arf1p Gea2p Rer1p Erd2p Cop1p Sec26p Sec27p Sec21p Ret2p Sec28p Ret3p | 2 H2O [cytoplasm] + 2 GTP [cytoplasm] + PAS_chr4_0652_OG_M1_M8_GNG_G4_GOG_G1_mature [Golgi] => 2 H+ [cytoplasm] + 2 Phosphate [cytoplasm] + 2 GDP [cytoplasm] + PAS_chr4_0652_OG_M1_M8_GNG_G4_GOG_G1_mature_COPI_G1 [cytoplasm] | several | - | - | -
PAS chr4 0652 OG M1 M8 GNG G4 GOG G1 mature GLER COPI uncoating and fission Rer1p Ret2p Cop1p Sec27p Sec21p Bet1p | PAS_chr4_0652_OG_M1_M8_GNG_G4_GOG_G1_mature_COPI_G1 [cytoplasm] => PAS_chr4_0652_mature [endoplasmic reticulum] | several | - | - | -
PAS_chr4_0652_OG_M1_M8_GNG_G4_GOG_G1_mature_GLER3_final demand | PAS_chr4_0652_mature [endoplasmic reticulum] => PAS_chr4_0652_folding [endoplasmic reticulum membrane] | several | - | - | -
H6ET3er_no_2_fwd_complex_formation | PAS_chr4_0652_folding [endoplasmic reticulum membrane] => H6ET3er_no_2_fwd_complex [cytoplasm] | several | - | - | -
PAS_chr4_0662_Post_translation_PSTA_sec_BIP_NEFS_complex | 32 H2O [cytoplasm] + 32 ATP [cytoplasm] + PAS_chr4_0662_translocate_3 [cytoplasm] => 32 H+ [cytoplasm] + 32 Phosphate [cytoplasm] + 32 ADP [cytoplasm] + PAS_chr4_0662 [endoplasmic reticulum] | several | - | - | -
PAS_chr4_0662_Signal peptidase | H2O [cytoplasm] + PAS_chr4_0662_translocate_3 [cytoplasm] => PAS_chr4_0662 [endoplasmic reticulum] + PAS_chr4_0662_sp [endoplasmic reticulum] | several | - | - | -
PAS_chr4_0662_export sp to cytosol | PAS_chr4_0662_sp [endoplasmic reticulum] => PAS_chr4_0662_sp [cytoplasm] | several | - | - | -
PAS_chr4_0662_OG_M1_M9_Survaliancecplx formation of misfoled protein_Yos9p_Hrd1p_Hrd3p | 8 Ubiquitin_for_Transfer [cytoplasm] + PAS_chr4_0662_OG_M1_M9_misf_G5 [endoplasmic reticulum] => 8 Ubiquitin [cytoplasm] + PAS_chr4_0662_OG_M1_M9_misf_G6 [cytoplasm] | several | - | - | -
PAS chr4 0662 OG M1 M9 ERAD sec Dsk2p Rad23p Png1p Uba1p complex | PAS_chr4_0662_OG_M1_M9_misf_G6 [cytoplasm] => 2 N-Acetyl-D-glucosamine 1-phosphate [cytoplasm] + 8 D-Mannose [endoplasmic reticulum] + PAS_chr4_0662_misfolding [cytoplasm] | several | - | - | -
PAS_chr4_0662_OG_M1_M8_COPII_common_ERGLA_Sec12p_Sar1p_Sec23p_Sec24p_Erv29p COPII formation | PAS_chr4_0662_OG_M1_M8_COP_coated [endoplasmic reticulum] => PAS_chr4_0662_OG_M1_M8_COP_coated [cytoplasm] | several | - | - | -
PAS_chr4_0662_OG_M1_M8_COPII_common_ERGLA_Ypt1p_Uso1p_bug1p_Bet3p_Bet5p_Trs20p_Trs23p_Trs31p_Trs33p COPII fusion | H2O [cytoplasm] + GTP [cytoplasm] + PAS_chr4_0662_OG_M1_M8_COP_coated [cytoplasm] => H+ [cytoplasm] + Phosphate [cytoplasm] + GDP [cytoplasm] + PAS_chr4_0662_OG_M1_M8 [Golgi] | several | - | - | -
PAS chr4 0662 OG M1 M8 GNG G4 GOG G1 mature LDSV Arf1p Sec3p Sec5p Sec6p Sec8p Sec10p Sec15p Exo70p Exo84p Sec4p Chc1p Clc1p | H2O [cytoplasm] + GTP [cytoplasm] + PAS_chr4_0662_OG_M1_M8_GNG_G4_GOG_G1_mature [Golgi] => H+ [cytoplasm] + Phosphate [cytoplasm] + GDP [cytoplasm] + PAS_chr4_0662_folding [cell envelope] | several | - | - | -
NTP1g_no_2_fwd_complex_formation | PAS_chr4_0662_folding [cell envelope] => NTP1g_no_2_fwd_complex [cytoplasm] | several | - | - | -
Importing PAS_chr4_0674 into vm | PAS_chr4_0674_peptide [cytoplasm] => PAS_chr4_0674_peptide [vacuolar membrane] | several | - | - | -
export PAS_chr4_0674 subunit from vm | PAS_chr4_0674_subunit [vacuolar membrane] => PAS_chr4_0674_subunit [cytoplasm] | several | - | - | -
Importing PAS_chr4_0688 into m | PAS_chr4_0688_peptide [cytoplasm] => PAS_chr4_0688_peptide [mitochondrion] | several | - | - | -
export PAS_chr4_0688 subunit from m | PAS_chr4_0688_subunit [mitochondrion] => PAS_chr4_0688_subunit [cytoplasm] | several | - | - | -
Importing PAS_chr4_0691 into m | PAS_chr4_0691_peptide [cytoplasm] => PAS_chr4_0691_peptide [mitochondrion] | several | - | - | -
export PAS_chr4_0691 subunit from m | PAS_chr4_0691_subunit [mitochondrion] => PAS_chr4_0691_subunit [cytoplasm] | several | - | - | -
PAS_chr4_0692 Signal peptidase | H2O [cytoplasm] + PAS_chr4_0692_translocate_3 [cytoplasm] => PAS_chr4_0692 [endoplasmic reticulum] + PAS_chr4_0692_sp [endoplasmic reticulum] | several | - | - | -
PAS_chr4_0692_export sp to cytosol | PAS_chr4_0692_sp [endoplasmic reticulum] => PAS_chr4_0692_sp [cytoplasm] | several | - | - | -
PAS_chr4_0692_M9_Survaliancecplx formation of misfoled protein_Yos9p_Hrd1p_Hrd3p | 8 Ubiquitin_for_Transfer [cytoplasm] + PAS_chr4_0692_M9_misf_G5 [endoplasmic reticulum] => 8 Ubiquitin [cytoplasm] + PAS_chr4_0692_M9_misf_G6 [cytoplasm] | several | - | - | -
PAS chr4 0692 M9 ERAD sec Dsk2p Rad23p Png1p Uba1p complex | PAS_chr4_0692_M9_misf_G6 [cytoplasm] => 4 N-Acetyl-D-glucosamine 1-phosphate [cytoplasm] + 14 D-Mannose [endoplasmic reticulum] + PAS_chr4_0692_misfolding [cytoplasm] | several | - | - | -
PAS_chr4_0692_M8_COPII_common_ERGLA_Sec12p_Sar1p_Sec23p_Sec24p_Erv29p COPII formation | PAS_chr4_0692_M8_COP_coated [endoplasmic reticulum] => PAS_chr4_0692_M8_COP_coated [cytoplasm] | several | - | - | -
PAS_chr4_0692_M8_COPII_common_ERGLA_Ypt1p_Uso1p_bug1p_Bet3p_Bet5p_Trs20p_Trs23p_Trs31p_Trs33p COPII fusion | H2O [cytoplasm] + GTP [cytoplasm] + PAS_chr4_0692_M8_COP_coated [cytoplasm] => H+ [cytoplasm] + Phosphate [cytoplasm] + GDP [cytoplasm] + PAS_chr4_0692_M8 [Golgi] | several | - | - | -
PAS chr4 0692 M8 GNG G4 mature LDSV Arf1p Sec3p Sec5p Sec6p Sec8p Sec10p Sec15p Exo70p Exo84p Sec4p Chc1p Clc1p | H2O [cytoplasm] + GTP [cytoplasm] + PAS_chr4_0692_M8_GNG_G4_mature [Golgi] => H+ [cytoplasm] + Phosphate [cytoplasm] + GDP [cytoplasm] + PAS_chr4_0692_folding [cell envelope] | several | - | - | -
13BGHe_no_2_fwd_complex_formation | PAS_chr4_0692_folding [cell envelope] => 13BGHe_no_2_fwd_complex [cytoplasm] | several | - | - | -
13BGH_no_3_fwd_complex_formation | PAS_chr4_0692_folding [cell envelope] => 13BGH_no_3_fwd_complex [cytoplasm] | several | - | - | -
Importing PAS_chr4_0697 into n | PAS_chr4_0697_peptide [cytoplasm] => PAS_chr4_0697_peptide [nucleus] | several | - | - | -
export PAS_chr4_0697 subunit from n | PAS_chr4_0697_subunit [nucleus] => PAS_chr4_0697_subunit [cytoplasm] | several | - | - | -
Importing PAS_chr4_0705 into m | PAS_chr4_0705_peptide [cytoplasm] => PAS_chr4_0705_peptide [mitochondrion] | several | - | - | -
export PAS_chr4_0705 subunit from m | PAS_chr4_0705_subunit [mitochondrion] => PAS_chr4_0705_subunit [cytoplasm] | several | - | - | -
PAS_chr4_0712_Post_translation_PSTA_sec_BIP_NEFS_complex | 12 H2O [cytoplasm] + 12 ATP [cytoplasm] + PAS_chr4_0712_translocate_3 [cytoplasm] => 12 H+ [cytoplasm] + 12 Phosphate [cytoplasm] + 12 ADP [cytoplasm] + PAS_chr4_0712 [endoplasmic reticulum] | several | - | - | -
PAS_chr4_0712_Signal peptidase | H2O [cytoplasm] + PAS_chr4_0712_translocate_3 [cytoplasm] => PAS_chr4_0712 [endoplasmic reticulum] + PAS_chr4_0712_sp [endoplasmic reticulum] | several | - | - | -
PAS_chr4_0712_export sp to cytosol | PAS_chr4_0712_sp [endoplasmic reticulum] => PAS_chr4_0712_sp [cytoplasm] | several | - | - | -
PAS chr4 0712 OG M1 ERADM sec Sbh1p Sss1p Ssh1p Cdc48p Ubx2p Ufd1p Npl4p complex | 8 Ubiquitin_for_Transfer [cytoplasm] + PAS_chr4_0712_OG_M1_misf_G5 [endoplasmic reticulum] => 8 Ubiquitin [cytoplasm] + PAS_chr4_0712_OG_M1_misf_G6 [cytoplasm] | several | - | - | -
PAS chr4 0712 OG M1 ERAD sec Dsk2p Rad23p Png1p Uba1p complex | PAS_chr4_0712_OG_M1_misf_G6 [cytoplasm] => 2 D-Mannose [endoplasmic reticulum] + PAS_chr4_0712_misfolding [cytoplasm] | several | - | - | -
PAS_chr4_0712_OG_M1_COPII_common_ERGLA_Sec12p_Sar1p_Sec23p_Sec24p_Erv29p COPII formation | PAS_chr4_0712_OG_M1_COP_coated [endoplasmic reticulum] => PAS_chr4_0712_OG_M1_COP_coated [cytoplasm] | several | - | - | -
PAS_chr4_0712_OG_M1_COPII_common_ERGLA_Ypt1p_Uso1p_bug1p_Bet3p_Bet5p_Trs20p_Trs23p_Trs31p_Trs33p COPII fusion | H2O [cytoplasm] + GTP [cytoplasm] + PAS_chr4_0712_OG_M1_COP_coated [cytoplasm] => H+ [cytoplasm] + Phosphate [cytoplasm] + GDP [cytoplasm] + PAS_chr4_0712_OG_M1 [Golgi] | several | - | - | -
PAS chr4 0712 OG M1 GOG G1 mature GLER COPI formation Arf1p Gea2p Rer1p Erd2p Cop1p Sec26p Sec27p Sec21p Ret2p Sec28p Ret3p | 2 H2O [cytoplasm] + 2 GTP [cytoplasm] + PAS_chr4_0712_OG_M1_GOG_G1_mature [Golgi] => 2 H+ [cytoplasm] + 2 Phosphate [cytoplasm] + 2 GDP [cytoplasm] + PAS_chr4_0712_OG_M1_GOG_G1_mature_COPI_G1 [cytoplasm] | several | - | - | -
PAS chr4 0712 OG M1 GOG G1 mature GLER COPI uncoating and fission Rer1p Ret2p Cop1p Sec27p Sec21p Bet1p | PAS_chr4_0712_OG_M1_GOG_G1_mature_COPI_G1 [cytoplasm] => PAS_chr4_0712_mature [endoplasmic reticulum] | several | - | - | -
PAS_chr4_0712_OG_M1_GOG_G1_mature_GLER3_final demand | PAS_chr4_0712_mature [endoplasmic reticulum] => PAS_chr4_0712_folding [endoplasmic reticulum membrane] | several | - | - | -
DOLPMT1_no_1_fwd_complex_formation | PAS_chr4_0712_folding [endoplasmic reticulum membrane] => DOLPMT1_no_1_fwd_complex [cytoplasm] | several | - | - | -
PAS_chr4_0732_Post_translation_PSTA_sec_BIP_NEFS_complex | 29 H2O [cytoplasm] + 29 ATP [cytoplasm] + PAS_chr4_0732_translocate_3 [cytoplasm] => 29 H+ [cytoplasm] + 29 Phosphate [cytoplasm] + 29 ADP [cytoplasm] + PAS_chr4_0732 [endoplasmic reticulum] | several | - | - | -
PAS_chr4_0732_Signal peptidase | H2O [cytoplasm] + PAS_chr4_0732_translocate_3 [cytoplasm] => PAS_chr4_0732 [endoplasmic reticulum] + PAS_chr4_0732_sp [endoplasmic reticulum] | several | - | - | -
PAS_chr4_0732_export sp to cytosol | PAS_chr4_0732_sp [endoplasmic reticulum] => PAS_chr4_0732_sp [cytoplasm] | several | - | - | -
PAS_chr4_0732_M9_Survaliancecplx formation of misfoled protein_Yos9p_Hrd1p_Hrd3p | 8 Ubiquitin_for_Transfer [cytoplasm] + PAS_chr4_0732_M9_misf_G5 [endoplasmic reticulum] => 8 Ubiquitin [cytoplasm] + PAS_chr4_0732_M9_misf_G6 [cytoplasm] | several | - | - | -
PAS chr4 0732 M9 ERAD sec Dsk2p Rad23p Png1p Uba1p complex | PAS_chr4_0732_M9_misf_G6 [cytoplasm] => 2 N-Acetyl-D-glucosamine 1-phosphate [cytoplasm] + 7 D-Mannose [endoplasmic reticulum] + PAS_chr4_0732_misfolding [cytoplasm] | several | - | - | -
PAS_chr4_0732_M8_COPII_common_ERGLA_Sec12p_Sar1p_Sec23p_Sec24p_Erv29p COPII formation | PAS_chr4_0732_M8_COP_coated [endoplasmic reticulum] => PAS_chr4_0732_M8_COP_coated [cytoplasm] | several | - | - | -
PAS_chr4_0732_M8_COPII_common_ERGLA_Ypt1p_Uso1p_bug1p_Bet3p_Bet5p_Trs20p_Trs23p_Trs31p_Trs33p COPII fusion | H2O [cytoplasm] + GTP [cytoplasm] + PAS_chr4_0732_M8_COP_coated [cytoplasm] => H+ [cytoplasm] + Phosphate [cytoplasm] + GDP [cytoplasm] + PAS_chr4_0732_M8 [Golgi] | several | - | - | -
PAS chr4 0732 M8 GNG G4 mature transportFromGolgiToOthercompartment | PAS_chr4_0732_M8_GNG_G4_mature [Golgi] => PAS_chr4_0732_folding [Golgi membrane] | several | - | - | -
NTP1_no_25_fwd_complex_formation | PAS_chr4_0419_folding [nucleus] + PAS_chr4_0732_folding [Golgi membrane] => NTP1_no_25_fwd_complex [cytoplasm] | several | - | - | -
Importing PAS_chr4_0733 into m | PAS_chr4_0733_peptide [cytoplasm] => PAS_chr4_0733_peptide [mitochondrion] | several | - | - | -
export PAS_chr4_0733 subunit from m | PAS_chr4_0733_subunit [mitochondrion] => PAS_chr4_0733_subunit [cytoplasm] | several | - | - | -
Importing PAS_chr4_0735 into n | PAS_chr4_0735_peptide [cytoplasm] => PAS_chr4_0735_peptide [nucleus] | several | - | - | -
export PAS_chr4_0735 subunit from n | PAS_chr4_0735_subunit [nucleus] => PAS_chr4_0735_subunit [cytoplasm] | several | - | - | -
PAS_chr4_0737_Post_translation_PSTA_sec_BIP_NEFS_complex | 8 H2O [cytoplasm] + 8 ATP [cytoplasm] + PAS_chr4_0737_translocate_3 [cytoplasm] => 8 H+ [cytoplasm] + 8 Phosphate [cytoplasm] + 8 ADP [cytoplasm] + PAS_chr4_0737 [endoplasmic reticulum] | several | - | - | -
PAS_chr4_0737_Signal peptidase | H2O [cytoplasm] + PAS_chr4_0737_translocate_3 [cytoplasm] => PAS_chr4_0737 [endoplasmic reticulum] + PAS_chr4_0737_sp [endoplasmic reticulum] | several | - | - | -
PAS_chr4_0737_export sp to cytosol | PAS_chr4_0737_sp [endoplasmic reticulum] => PAS_chr4_0737_sp [cytoplasm] | several | - | - | -
PAS_chr4_0737_OG_M1_M9_Survaliancecplx formation of misfoled protein_Yos9p_Hrd1p_Hrd3p | 8 Ubiquitin_for_Transfer [cytoplasm] + PAS_chr4_0737_OG_M1_M9_misf_G5 [endoplasmic reticulum] => 8 Ubiquitin [cytoplasm] + PAS_chr4_0737_OG_M1_M9_misf_G6 [cytoplasm] | several | - | - | -
PAS chr4 0737 OG M1 M9 ERAD sec Dsk2p Rad23p Png1p Uba1p complex | PAS_chr4_0737_OG_M1_M9_misf_G6 [cytoplasm] => 2 N-Acetyl-D-glucosamine 1-phosphate [cytoplasm] + 8 D-Mannose [endoplasmic reticulum] + PAS_chr4_0737_misfolding [cytoplasm] | several | - | - | -
PAS_chr4_0737_OG_M1_M8_COPII_common_ERGLA_Sec12p_Sar1p_Sec23p_Sec24p_Erv29p COPII formation | PAS_chr4_0737_OG_M1_M8_COP_coated [endoplasmic reticulum] => PAS_chr4_0737_OG_M1_M8_COP_coated [cytoplasm] | several | - | - | -
PAS_chr4_0737_OG_M1_M8_COPII_common_ERGLA_Ypt1p_Uso1p_bug1p_Bet3p_Bet5p_Trs20p_Trs23p_Trs31p_Trs33p COPII fusion | H2O [cytoplasm] + GTP [cytoplasm] + PAS_chr4_0737_OG_M1_M8_COP_coated [cytoplasm] => H+ [cytoplasm] + Phosphate [cytoplasm] + GDP [cytoplasm] + PAS_chr4_0737_OG_M1_M8 [Golgi] | several | - | - | -
PAS chr4 0737 OG M1 M8 GNG G4 GOG G1 mature transportFromGolgiToOthercompartment | PAS_chr4_0737_OG_M1_M8_GNG_G4_GOG_G1_mature [Golgi] => PAS_chr4_0737_folding [mitochondrion] | several | - | - | -
C22STDSx_no_3_fwd_complex_formation | PAS_chr4_0737_folding [mitochondrion] => C22STDSx_no_3_fwd_complex [cytoplasm] | several | - | - | -
LNS14DMx_no_3_fwd_complex_formation | PAS_chr4_0737_folding [mitochondrion] => LNS14DMx_no_3_fwd_complex [cytoplasm] | several | - | - | -
C24STRer_no_2_fwd_complex_formation | PAS_chr4_0737_folding [mitochondrion] => C24STRer_no_2_fwd_complex [cytoplasm] | several | - | - | -
SQLErx_no_3_fwd_complex_formation | PAS_chr4_0737_folding [mitochondrion] => SQLErx_no_3_fwd_complex [cytoplasm] | several | - | - | -
PAS_chr4_0743_Post_translation_PSTA_sec_BIP_NEFS_complex | 10 H2O [cytoplasm] + 10 ATP [cytoplasm] + PAS_chr4_0743_translocate_3 [cytoplasm] => 10 H+ [cytoplasm] + 10 Phosphate [cytoplasm] + 10 ADP [cytoplasm] + PAS_chr4_0743 [endoplasmic reticulum] | several | - | - | -

Subsystem: Transport